De Novo Triacylglycerol Biosynthesis TG(14:0/i-15:0/18:2(9Z,12Z)) (SMP0085459, PW086478)

Organism: Caenorhabditis elegans
Category: Metabolite Pathway / Metabolic

Summary
A triglyceride (TG, triacylglycerol, TAG, or triacylglyceride) is an ester derived from glycerol and three fatty acids. Triglycerides are the main constituents of body fat in humans and other animals, as well as vegetable fat (Wikipedia). De novo biosynthesis of triglycerides is also known as the phosphatidic acid pathway. All membrane-localized enzymes are coloured dark green in the image. First, dihydroxyacetone phosphate (or glycerone phosphate) from glycolysis is used by the cytoplasmic enzyme glycerol-3-phosphate dehydrogenase [NAD(+)] to synthesize sn-glycerol 3-phosphate. Second, the mitochondrial outer membrane enzyme glycerol-3-phosphate acyltransferase esterifies an acyl-group to the sn-1 position of sn-glycerol 3-phosphate to form 1-acyl-sn-glycerol 3-phosphate (lysophosphatidic acid or LPA). The next three steps are localized to the endoplasmic reticulum membrane. The enzyme 1-acyl-sn-glycerol-3-phosphate acyltransferase converts LPA into phosphatidic acid (1,2-diacyl-sn-glycerol 3-phosphate) by esterifying an acyl-group to the sn-2 position of the glycerol backbone. Next, phosphatidate phosphatase catalyzes the conversion of phosphatidic acid into diacylglycerol. Last, the enzyme diacylglycerol O-acyltransferase synthesizes triacylglycerol from diacylglycerol and a fatty acyl-CoA.

Reactions
1. NADH + Dihydroxyacetone phosphate + Hydrogen Ion => NAD + Glycerol 3-phosphate; enzyme: Glycerol-3-phosphate dehydrogenase [NAD(+)], cytoplasmic (gpdh-2)
2. Tetradecanoyl-CoA + Glycerol 3-phosphate => Coenzyme A + LPA(14:0/0:0); enzyme: Probable glycerol-3-phosphate acyltransferase, mitochondrial (acl-6)
3. Transport: LPA(14:0/0:0) [Mitochondrial Outer Membrane] => LPA(14:0/0:0) [Endoplasmic Reticulum Membrane]
4. Isopentadecanoyl-CoA + LPA(14:0/0:0) => Coenzyme A + PA(14:0/i-15:0); enzyme: Putative 1-acyl-sn-glycerol-3-phosphate acyltransferase acl-1 (acl-1)
5. Water + PA(14:0/i-15:0) => DG(14:0/i-15:0/0:0) + Phosphate; enzyme: LiPIN (Mammalian lipodystrophy associated) homolog (lpin-1)
6. Linoleoyl-CoA + DG(14:0/i-15:0/0:0) => Coenzyme A + TG(14:0/i-15:0/18:2(9Z,12Z)); enzyme: O-acyltransferase (mboa-2)

Linked pathways
Glycolysis via Dihydroxyacetone phosphate

Proteins
Probable glycerol-3-phosphate dehydrogenase 2 (gpdh-2, P34517); O-acyltransferase (mboa-2, Q9NCE1); LiPIN (Mammalian lipodystrophy associated) homolog (lpin-1, Q9XXT5); Putative 1-acyl-sn-glycerol-3-phosphate acyltransferase acl-1 (acl-1, Q93841); Probable glycerol-3-phosphate acyltransferase, mitochondrial (acl-6, Q22949)

Metabolites
Coenzyme A; DG(14:0/i-15:0/0:0); Dihydroxyacetone phosphate; Glycerol 3-phosphate; Hydrogen Ion; Isopentadecanoyl-CoA; LPA(14:0/0:0); Linoleoyl-CoA; NAD; NADH; PA(14:0/i-15:0); Phosphate; TG(14:0/i-15:0/18:2(9Z,12Z)); Tetradecanoyl-CoA; Water

References
PMID 8944226, PMID 28978773, PMID 26121959, PMID 7906398, PMID 9851916, PMID 11171173